Lysosome - Paenibacillus sp. FSL R7-0331
KEGG pathway paee04142
Organism: Paenibacillus sp. FSL R7-0331 (Prokaryotes > Bacteria > Bacilli > Paenibacillus)
Genes are placed on KEGG's reference pathway by orthology. The organism may not use every step.
Class: Cellular Processes > Transport and catabolism

Lysosomes are membrane-delimited organelles in animal cells serving as the cell's main digestive compartment to which all sorts of macromolecules are delivered for degradation. They contain more than 40 hydrolases in an acidic environment (pH of about 5). After synthesis in the ER, lysosomal enzymes are decorated with mannose-6-phosphate residues, which are recognized by mannose-6-phosphate receptors in the trans-Golgi network. They are packaged into clathrin-coated vesicles and are transported to late endosomes. Substances for digestion are acquired by the lysosomes via a series of processes including endocytosis, phagocytosis, and autophagy.

Genes:
  R70331_01965: glucosylceramidase [K01201; EC 3.2.1.45]
  R70331_22955: beta-1,6-glucanase [K01201; EC 3.2.1.45]
  R70331_06105: beta-glucuronidase [K01195; EC 3.2.1.31]
  R70331_05350: alpha-L-fucosidase [K01206; EC 3.2.1.51]
  R70331_03880: beta-galactosidase [K01192; EC 3.2.1.25]
